A KEGG organism pathway
Organism: Salmonella enterica subsp. enterica serovar Typhimurium UK-1 (Prokaryotes > Bacteria > Enterobacteria > Salmonella)
Genes are placed on KEGG's reference pathway by orthology. The organism may not use every step.

Reaction sequence 1
Step 1: Acetyl-[acyl-carrier protein] + Malonyl-[acyl-carrier protein] => Acetoacetyl-[acp]. Acetyl-[acyl-carrier protein] + Malonyl-[acyl-carrier protein] <=> Acetoacetyl-[acp] + CO2 + Acyl-carrier protein (R04355, EC 2.3.1.179, 2.3.1.41). Catalysed by 3-oxoacyl-[acyl-carrier-protein] synthase I: fabB (STMUK_2408); 3-oxoacyl-[acyl-carrier-protein] synthase II: fabF (STMUK_1165).
Step 2: Acetoacetyl-[acp] => (3R)-3-Hydroxybutanoyl-[acyl-carrier protein]. (3R)-3-Hydroxybutanoyl-[acyl-carrier protein] + NADP+ <=> Acetoacetyl-[acp] + NADPH + H+ (R04533, EC 1.1.1.100). Catalysed by 3-oxoacyl-[acyl-carrier protein] reductase: fabG (STMUK_1163).
Step 3: (3R)-3-Hydroxybutanoyl-[acyl-carrier protein] => But-2-enoyl-[acyl-carrier protein]. (3R)-3-Hydroxybutanoyl-[acyl-carrier protein] <=> But-2-enoyl-[acyl-carrier protein] + H2O (R04428, EC 4.2.1.59). Catalysed by 3-hydroxyacyl-[acyl-carrier protein] dehydratase / trans-2-decenoyl-[acyl-carrier protein] isomerase: fabA (STMUK_1036); 3-hydroxyacyl-[acyl-carrier-protein] dehydratase: fabZ (STMUK_0229).
Step 4: But-2-enoyl-[acyl-carrier protein] => Butyryl-[acp]. Butyryl-[acp] + NAD+ <=> But-2-enoyl-[acyl-carrier protein] + NADH + H+ (R04429, EC 1.3.1.9). Catalysed by enoyl-[acyl-carrier protein] reductase I: fabI (STMUK_1670). Alternatively: Butyryl-[acp] + NADP+ <=> But-2-enoyl-[acyl-carrier protein] + NADPH + H+ (R04430, EC 1.3.1.10). Catalysed by enoyl-[acyl-carrier protein] reductase I: fabI.
Step 5: Butyryl-[acp] + Malonyl-[acyl-carrier protein] => 3-Oxohexanoyl-[acp]. Butyryl-[acp] + Malonyl-[acyl-carrier protein] <=> 3-Oxohexanoyl-[acp] + CO2 + Acyl-carrier protein (R04952, EC 2.3.1.179, 2.3.1.41). Catalysed by 3-oxoacyl-[acyl-carrier-protein] synthase I: fabB; 3-oxoacyl-[acyl-carrier-protein] synthase II: fabF.
Step 6: 3-Oxohexanoyl-[acp] => (3R)-3-Hydroxyhexanoyl-[acyl-carrier protein]. (3R)-3-Hydroxyhexanoyl-[acyl-carrier protein] + NADP+ <=> 3-Oxohexanoyl-[acp] + NADPH + H+ (R04953, EC 1.1.1.100). Catalysed by 3-oxoacyl-[acyl-carrier protein] reductase: fabG.
Step 7: (3R)-3-Hydroxyhexanoyl-[acyl-carrier protein] => trans-Hex-2-enoyl-[acp]. (3R)-3-Hydroxyhexanoyl-[acyl-carrier protein] <=> trans-Hex-2-enoyl-[acp] + H2O (R04954, EC 4.2.1.59). Catalysed by 3-hydroxyacyl-[acyl-carrier protein] dehydratase / trans-2-decenoyl-[acyl-carrier protein] isomerase: fabA; 3-hydroxyacyl-[acyl-carrier-protein] dehydratase: fabZ.
Step 8: trans-Hex-2-enoyl-[acp] => Hexanoyl-[acp]. Hexanoyl-[acp] + NAD+ <=> trans-Hex-2-enoyl-[acp] + NADH + H+ (R04955, EC 1.3.1.9). Catalysed by enoyl-[acyl-carrier protein] reductase I: fabI. Alternatively: Hexanoyl-[acp] + NADP+ <=> trans-Hex-2-enoyl-[acp] + NADPH + H+ (R04956, EC 1.3.1.10). Catalysed by enoyl-[acyl-carrier protein] reductase I: fabI.
Step 9: Hexanoyl-[acp] + Malonyl-[acyl-carrier protein] => 3-Oxooctanoyl-[acp]. Hexanoyl-[acp] + Malonyl-[acyl-carrier protein] <=> 3-Oxooctanoyl-[acp] + CO2 + Acyl-carrier protein (R04957, EC 2.3.1.179, 2.3.1.41). Catalysed by 3-oxoacyl-[acyl-carrier-protein] synthase I: fabB; 3-oxoacyl-[acyl-carrier-protein] synthase II: fabF.
Step 10: 3-Oxooctanoyl-[acp] => (3R)-3-Hydroxyoctanoyl-[acyl-carrier protein]. (3R)-3-Hydroxyoctanoyl-[acyl-carrier protein] + NADP+ <=> 3-Oxooctanoyl-[acp] + NADPH + H+ (R04536, EC 1.1.1.100). Catalysed by 3-oxoacyl-[acyl-carrier protein] reductase: fabG.
Step 11: (3R)-3-Hydroxyoctanoyl-[acyl-carrier protein] => trans-Oct-2-enoyl-[acp]. (3R)-3-Hydroxyoctanoyl-[acyl-carrier protein] <=> trans-Oct-2-enoyl-[acp] + H2O (R04537, EC 4.2.1.59). Catalysed by 3-hydroxyacyl-[acyl-carrier protein] dehydratase / trans-2-decenoyl-[acyl-carrier protein] isomerase: fabA; 3-hydroxyacyl-[acyl-carrier-protein] dehydratase: fabZ.
Step 12: trans-Oct-2-enoyl-[acp] => Octanoyl-[acp]. Octanoyl-[acp] + NAD+ <=> trans-Oct-2-enoyl-[acp] + NADH + H+ (R04958, EC 1.3.1.9). Catalysed by enoyl-[acyl-carrier protein] reductase I: fabI. Alternatively: Octanoyl-[acp] + NADP+ <=> trans-Oct-2-enoyl-[acp] + NADPH + H+ (R04959, EC 1.3.1.10). Catalysed by enoyl-[acyl-carrier protein] reductase I: fabI.
Step 13: Octanoyl-[acp] + Malonyl-[acyl-carrier protein] => 3-Oxodecanoyl-[acp]. Octanoyl-[acp] + Malonyl-[acyl-carrier protein] <=> 3-Oxodecanoyl-[acp] + CO2 + Acyl-carrier protein (R04960, EC 2.3.1.179, 2.3.1.41). Catalysed by 3-oxoacyl-[acyl-carrier-protein] synthase I: fabB; 3-oxoacyl-[acyl-carrier-protein] synthase II: fabF.
Step 14: 3-Oxodecanoyl-[acp] => (3R)-3-Hydroxydecanoyl-[acyl-carrier protein]. (3R)-3-Hydroxydecanoyl-[acyl-carrier protein] + NADP+ <=> 3-Oxodecanoyl-[acp] + NADPH (R04534, EC 1.1.1.100). Catalysed by 3-oxoacyl-[acyl-carrier protein] reductase: fabG.
Step 15: (3R)-3-Hydroxydecanoyl-[acyl-carrier protein] => trans-Dec-2-enoyl-[acp]. (3R)-3-Hydroxydecanoyl-[acyl-carrier protein] <=> trans-Dec-2-enoyl-[acp] + H2O (R04535, EC 4.2.1.59). Catalysed by 3-hydroxyacyl-[acyl-carrier protein] dehydratase / trans-2-decenoyl-[acyl-carrier protein] isomerase: fabA; 3-hydroxyacyl-[acyl-carrier-protein] dehydratase: fabZ.
Step 16: trans-Dec-2-enoyl-[acp] => Decanoyl-[acp]. Decanoyl-[acp] + NAD+ <=> trans-Dec-2-enoyl-[acp] + NADH + H+ (R04961, EC 1.3.1.9). Catalysed by enoyl-[acyl-carrier protein] reductase I: fabI. Alternatively: Decanoyl-[acp] + NADP+ <=> trans-Dec-2-enoyl-[acp] + NADPH + H+ (R04962, EC 1.3.1.10). Catalysed by enoyl-[acyl-carrier protein] reductase I: fabI.
Step 17: Decanoyl-[acp] + Malonyl-[acyl-carrier protein] => 3-Oxododecanoyl-[acp]. Decanoyl-[acp] + Malonyl-[acyl-carrier protein] <=> 3-Oxododecanoyl-[acp] + CO2 + Acyl-carrier protein (R04963, EC 2.3.1.179, 2.3.1.41). Catalysed by 3-oxoacyl-[acyl-carrier-protein] synthase I: fabB; 3-oxoacyl-[acyl-carrier-protein] synthase II: fabF.
Step 18: 3-Oxododecanoyl-[acp] => (3R)-3-Hydroxydodecanoyl-[acyl-carrier protein]. (3R)-3-Hydroxydodecanoyl-[acyl-carrier protein] + NADP+ <=> 3-Oxododecanoyl-[acp] + NADPH + H+ (R04964, EC 1.1.1.100). Catalysed by 3-oxoacyl-[acyl-carrier protein] reductase: fabG.
Step 19: (3R)-3-Hydroxydodecanoyl-[acyl-carrier protein] => trans-Dodec-2-enoyl-[acp]. (3R)-3-Hydroxydodecanoyl-[acyl-carrier protein] <=> trans-Dodec-2-enoyl-[acp] + H2O (R04965, EC 4.2.1.59). Catalysed by 3-hydroxyacyl-[acyl-carrier protein] dehydratase / trans-2-decenoyl-[acyl-carrier protein] isomerase: fabA; 3-hydroxyacyl-[acyl-carrier-protein] dehydratase: fabZ.
Step 20: trans-Dodec-2-enoyl-[acp] => Dodecanoyl-[acyl-carrier protein]. Dodecanoyl-[acyl-carrier protein] + NAD+ <=> trans-Dodec-2-enoyl-[acp] + NADH + H+ (R04724, EC 1.3.1.9). Catalysed by enoyl-[acyl-carrier protein] reductase I: fabI. Alternatively: Dodecanoyl-[acyl-carrier protein] + NADP+ <=> trans-Dodec-2-enoyl-[acp] + NADPH + H+ (R04725, EC 1.3.1.10). Catalysed by enoyl-[acyl-carrier protein] reductase I: fabI.
Step 21: Dodecanoyl-[acyl-carrier protein] + Malonyl-[acyl-carrier protein] => 3-Oxotetradecanoyl-[acp]. Dodecanoyl-[acyl-carrier protein] + Malonyl-[acyl-carrier protein] <=> 3-Oxotetradecanoyl-[acp] + CO2 + Acyl-carrier protein (R04726, EC 2.3.1.179, 2.3.1.41). Catalysed by 3-oxoacyl-[acyl-carrier-protein] synthase I: fabB; 3-oxoacyl-[acyl-carrier-protein] synthase II: fabF.
Step 22: 3-Oxotetradecanoyl-[acp] => (3R)-3-Hydroxytetradecanoyl-[acyl-carrier protein]. (3R)-3-Hydroxytetradecanoyl-[acyl-carrier protein] + NADP+ <=> 3-Oxotetradecanoyl-[acp] + NADPH + H+ (R04566, EC 1.1.1.100). Catalysed by 3-oxoacyl-[acyl-carrier protein] reductase: fabG.
Step 23: (3R)-3-Hydroxytetradecanoyl-[acyl-carrier protein] => trans-Tetradec-2-enoyl-[acp]. (3R)-3-Hydroxytetradecanoyl-[acyl-carrier protein] <=> trans-Tetradec-2-enoyl-[acp] + H2O (R04568, EC 4.2.1.59). Catalysed by 3-hydroxyacyl-[acyl-carrier protein] dehydratase / trans-2-decenoyl-[acyl-carrier protein] isomerase: fabA; 3-hydroxyacyl-[acyl-carrier-protein] dehydratase: fabZ.
Step 24: trans-Tetradec-2-enoyl-[acp] => Tetradecanoyl-[acp]. Tetradecanoyl-[acp] + NAD+ <=> trans-Tetradec-2-enoyl-[acp] + NADH + H+ (R04966, EC 1.3.1.9). Catalysed by enoyl-[acyl-carrier protein] reductase I: fabI. Alternatively: Tetradecanoyl-[acp] + NADP+ <=> trans-Tetradec-2-enoyl-[acp] + NADPH + H+ (R04967, EC 1.3.1.10). Catalysed by enoyl-[acyl-carrier protein] reductase I: fabI.
Step 25: Tetradecanoyl-[acp] + Malonyl-[acyl-carrier protein] => 3-Oxohexadecanoyl-[acp]. Tetradecanoyl-[acp] + Malonyl-[acyl-carrier protein] <=> 3-Oxohexadecanoyl-[acp] + CO2 + Acyl-carrier protein (R04968, EC 2.3.1.179, 2.3.1.41). Catalysed by 3-oxoacyl-[acyl-carrier-protein] synthase I: fabB; 3-oxoacyl-[acyl-carrier-protein] synthase II: fabF.
Step 26: 3-Oxohexadecanoyl-[acp] => (3R)-3-Hydroxypalmitoyl-[acyl-carrier protein]. (3R)-3-Hydroxypalmitoyl-[acyl-carrier protein] + NADP+ <=> 3-Oxohexadecanoyl-[acp] + NADPH + H+ (R04543, EC 1.1.1.100). Catalysed by 3-oxoacyl-[acyl-carrier protein] reductase: fabG.
Step 27: (3R)-3-Hydroxypalmitoyl-[acyl-carrier protein] => trans-Hexadec-2-enoyl-[acp]. (3R)-3-Hydroxypalmitoyl-[acyl-carrier protein] <=> trans-Hexadec-2-enoyl-[acp] + H2O (R04544, EC 4.2.1.59). Catalysed by 3-hydroxyacyl-[acyl-carrier protein] dehydratase / trans-2-decenoyl-[acyl-carrier protein] isomerase: fabA; 3-hydroxyacyl-[acyl-carrier-protein] dehydratase: fabZ.
Step 28: trans-Hexadec-2-enoyl-[acp] => Hexadecanoyl-[acp]. Hexadecanoyl-[acp] + NAD+ <=> trans-Hexadec-2-enoyl-[acp] + NADH + H+ (R04969, EC 1.3.1.9). Catalysed by enoyl-[acyl-carrier protein] reductase I: fabI. Alternatively: Hexadecanoyl-[acp] + NADP+ <=> trans-Hexadec-2-enoyl-[acp] + NADPH + H+ (R04970, EC 1.3.1.10). Catalysed by enoyl-[acyl-carrier protein] reductase I: fabI.

Reaction sequence 2 (genes listed for only part of it)
Step 1: Palmitoyl-CoA => trans-Hexadec-2-enoyl-CoA. Palmitoyl-CoA + FAD <=> trans-Hexadec-2-enoyl-CoA + FADH2 (R01279, EC 1.3.8.7, 1.3.99.-). Catalysed by acyl-CoA dehydrogenase: STMUK_0863; acyl-CoA dehydrogenase: fadE (STMUK_0315).
Step 2: trans-Hexadec-2-enoyl-CoA <=> (S)-3-Hydroxyhexadecanoyl-CoA. (S)-3-Hydroxyhexadecanoyl-CoA <=> trans-Hexadec-2-enoyl-CoA + H2O (R04738, EC 4.2.1.17). Catalysed by 3-hydroxyacyl-CoA dehydrogenase / enoyl-CoA hydratase / 3-hydroxybutyryl-CoA epimerase: fadJ (STMUK_2418); 3-hydroxyacyl-CoA dehydrogenase / enoyl-CoA hydratase / 3-hydroxybutyryl-CoA epimerase / enoyl-CoA isomerase: fadB (STMUK_3967).
Step 3: (S)-3-Hydroxyhexadecanoyl-CoA <=> 3-Oxopalmitoyl-CoA. (S)-3-Hydroxyhexadecanoyl-CoA + NAD+ <=> 3-Oxopalmitoyl-CoA + NADH + H+ (R04737, EC 1.1.1.35). Catalysed by 3-hydroxyacyl-CoA dehydrogenase / enoyl-CoA hydratase / 3-hydroxybutyryl-CoA epimerase: fadJ; 3-hydroxyacyl-CoA dehydrogenase / enoyl-CoA hydratase / 3-hydroxybutyryl-CoA epimerase / enoyl-CoA isomerase: fadB.
Step 4: 3-Oxopalmitoyl-CoA <=> Tetradecanoyl-CoA + Acetyl-CoA. Tetradecanoyl-CoA + Acetyl-CoA <=> CoA + 3-Oxopalmitoyl-CoA (R03991, EC 2.3.1.16). Catalysed by acetyl-CoA acyltransferase: fadI (STMUK_2419), fadA (STMUK_3966).
Step 5: Tetradecanoyl-CoA => trans-Tetradec-2-enoyl-CoA. Tetradecanoyl-CoA + FAD <=> trans-Tetradec-2-enoyl-CoA + FADH2 (R03990, EC 1.3.8.7, 1.3.99.-). Catalysed by acyl-CoA dehydrogenase: STMUK_0863; acyl-CoA dehydrogenase: fadE.
Step 6: trans-Tetradec-2-enoyl-CoA <=> (S)-3-Hydroxytetradecanoyl-CoA. (S)-3-Hydroxytetradecanoyl-CoA <=> trans-Tetradec-2-enoyl-CoA + H2O (R04740, EC 4.2.1.17). Catalysed by 3-hydroxyacyl-CoA dehydrogenase / enoyl-CoA hydratase / 3-hydroxybutyryl-CoA epimerase: fadJ; 3-hydroxyacyl-CoA dehydrogenase / enoyl-CoA hydratase / 3-hydroxybutyryl-CoA epimerase / enoyl-CoA isomerase: fadB.
Step 7: (S)-3-Hydroxytetradecanoyl-CoA <=> 3-Oxotetradecanoyl-CoA. (S)-3-Hydroxytetradecanoyl-CoA + NAD+ <=> 3-Oxotetradecanoyl-CoA + NADH (R04739, EC 1.1.1.35). Catalysed by 3-hydroxyacyl-CoA dehydrogenase / enoyl-CoA hydratase / 3-hydroxybutyryl-CoA epimerase: fadJ; 3-hydroxyacyl-CoA dehydrogenase / enoyl-CoA hydratase / 3-hydroxybutyryl-CoA epimerase / enoyl-CoA isomerase: fadB.
Step 8: 3-Oxotetradecanoyl-CoA <=> Lauroyl-CoA + Acetyl-CoA. Lauroyl-CoA + Acetyl-CoA <=> CoA + 3-Oxotetradecanoyl-CoA (R03858, EC 2.3.1.16). Catalysed by acetyl-CoA acyltransferase: fadI, fadA.
Step 9: Lauroyl-CoA => 2-trans-Dodecenoyl-CoA. Lauroyl-CoA + FAD <=> 2-trans-Dodecenoyl-CoA + FADH2 (R03857, EC 1.3.8.7, 1.3.99.-). Catalysed by acyl-CoA dehydrogenase: STMUK_0863; acyl-CoA dehydrogenase: fadE.
Step 10: 2-trans-Dodecenoyl-CoA <=> (S)-3-Hydroxydodecanoyl-CoA. (S)-3-Hydroxydodecanoyl-CoA <=> 2-trans-Dodecenoyl-CoA + H2O (R04170, EC 4.2.1.17). Catalysed by 3-hydroxyacyl-CoA dehydrogenase / enoyl-CoA hydratase / 3-hydroxybutyryl-CoA epimerase: fadJ; 3-hydroxyacyl-CoA dehydrogenase / enoyl-CoA hydratase / 3-hydroxybutyryl-CoA epimerase / enoyl-CoA isomerase: fadB.
Step 11: (S)-3-Hydroxydodecanoyl-CoA <=> 3-Oxododecanoyl-CoA. (S)-3-Hydroxydodecanoyl-CoA + NAD+ <=> 3-Oxododecanoyl-CoA + NADH + H+ (R04741, EC 1.1.1.35). Catalysed by 3-hydroxyacyl-CoA dehydrogenase / enoyl-CoA hydratase / 3-hydroxybutyryl-CoA epimerase: fadJ; 3-hydroxyacyl-CoA dehydrogenase / enoyl-CoA hydratase / 3-hydroxybutyryl-CoA epimerase / enoyl-CoA isomerase: fadB.
Step 12: 3-Oxododecanoyl-CoA <=> Decanoyl-CoA + Acetyl-CoA. Decanoyl-CoA + Acetyl-CoA <=> CoA + 3-Oxododecanoyl-CoA (R04742, EC 2.3.1.16). Catalysed by acetyl-CoA acyltransferase: fadI, fadA.
Step 13: Decanoyl-CoA => trans-Dec-2-enoyl-CoA. Decanoyl-CoA + FAD <=> trans-Dec-2-enoyl-CoA + FADH2 (R04754, EC 1.3.8.7, 1.3.99.-). Catalysed by acyl-CoA dehydrogenase: STMUK_0863; acyl-CoA dehydrogenase: fadE.
Step 14: trans-Dec-2-enoyl-CoA <=> (S)-Hydroxydecanoyl-CoA. (S)-Hydroxydecanoyl-CoA <=> trans-Dec-2-enoyl-CoA + H2O (R04744, EC 4.2.1.17). Catalysed by 3-hydroxyacyl-CoA dehydrogenase / enoyl-CoA hydratase / 3-hydroxybutyryl-CoA epimerase: fadJ; 3-hydroxyacyl-CoA dehydrogenase / enoyl-CoA hydratase / 3-hydroxybutyryl-CoA epimerase / enoyl-CoA isomerase: fadB.
Step 15: (S)-Hydroxydecanoyl-CoA <=> 3-Oxodecanoyl-CoA. Reaction R04743. No gene is listed for this step.
Step 16: 3-Oxodecanoyl-CoA <=> Octanoyl-CoA + Acetyl-CoA. Octanoyl-CoA + Acetyl-CoA <=> CoA + 3-Oxodecanoyl-CoA (R03778, EC 2.3.1.16). Catalysed by acetyl-CoA acyltransferase: fadI, fadA.
Step 17: Octanoyl-CoA => trans-Oct-2-enoyl-CoA. Octanoyl-CoA + FAD <=> trans-Oct-2-enoyl-CoA + FADH2 (R03777, EC 1.3.8.7, 1.3.99.-). Catalysed by acyl-CoA dehydrogenase: STMUK_0863; acyl-CoA dehydrogenase: fadE.
Step 18: trans-Oct-2-enoyl-CoA <=> (S)-3-Hydroxyoctanoyl-CoA. (S)-3-Hydroxyoctanoyl-CoA <=> trans-Oct-2-enoyl-CoA + H2O (R04746, EC 4.2.1.17). Catalysed by 3-hydroxyacyl-CoA dehydrogenase / enoyl-CoA hydratase / 3-hydroxybutyryl-CoA epimerase: fadJ; 3-hydroxyacyl-CoA dehydrogenase / enoyl-CoA hydratase / 3-hydroxybutyryl-CoA epimerase / enoyl-CoA isomerase: fadB.
Step 19: (S)-3-Hydroxyoctanoyl-CoA <=> 3-Oxooctanoyl-CoA. (S)-3-Hydroxyoctanoyl-CoA + NAD+ <=> 3-Oxooctanoyl-CoA + NADH + H+ (R04745, EC 1.1.1.35). Catalysed by 3-hydroxyacyl-CoA dehydrogenase / enoyl-CoA hydratase / 3-hydroxybutyryl-CoA epimerase: fadJ; 3-hydroxyacyl-CoA dehydrogenase / enoyl-CoA hydratase / 3-hydroxybutyryl-CoA epimerase / enoyl-CoA isomerase: fadB.
Step 20: 3-Oxooctanoyl-CoA <=> Hexanoyl-CoA + Acetyl-CoA. Hexanoyl-CoA + Acetyl-CoA <=> CoA + 3-Oxooctanoyl-CoA (R04747, EC 2.3.1.16). Catalysed by acetyl-CoA acyltransferase: fadI, fadA.
Step 21: Hexanoyl-CoA => trans-Hex-2-enoyl-CoA. Hexanoyl-CoA + FAD <=> trans-Hex-2-enoyl-CoA + FADH2 (R04751, EC 1.3.8.7, 1.3.99.-). Catalysed by acyl-CoA dehydrogenase: STMUK_0863; acyl-CoA dehydrogenase: fadE.
Step 22: trans-Hex-2-enoyl-CoA <=> (S)-Hydroxyhexanoyl-CoA. (S)-Hydroxyhexanoyl-CoA <=> trans-Hex-2-enoyl-CoA + H2O (R04749, EC 4.2.1.17). Catalysed by 3-hydroxyacyl-CoA dehydrogenase / enoyl-CoA hydratase / 3-hydroxybutyryl-CoA epimerase: fadJ; 3-hydroxyacyl-CoA dehydrogenase / enoyl-CoA hydratase / 3-hydroxybutyryl-CoA epimerase / enoyl-CoA isomerase: fadB.
Step 23: (S)-Hydroxyhexanoyl-CoA <=> 3-Oxohexanoyl-CoA. (S)-Hydroxyhexanoyl-CoA + NAD+ <=> 3-Oxohexanoyl-CoA + NADH + H+ (R04748, EC 1.1.1.35). Catalysed by 3-hydroxyacyl-CoA dehydrogenase / enoyl-CoA hydratase / 3-hydroxybutyryl-CoA epimerase: fadJ; 3-hydroxyacyl-CoA dehydrogenase / enoyl-CoA hydratase / 3-hydroxybutyryl-CoA epimerase / enoyl-CoA isomerase: fadB.
Step 24: 3-Oxohexanoyl-CoA <=> Butanoyl-CoA + Acetyl-CoA. Acetyl-CoA + Butanoyl-CoA <=> CoA + 3-Oxohexanoyl-CoA (R01177, EC 2.3.1.16, 2.3.1.9). Catalysed by acetyl-CoA C-acetyltransferase: yqeF (STMUK_3007); acetyl-CoA acyltransferase: fadI, fadA.
Step 25: Butanoyl-CoA <=> Crotonoyl-CoA. Butanoyl-CoA + FAD <=> FADH2 + Crotonoyl-CoA (R01175, EC 1.3.8.7, 1.3.99.-). Catalysed by acyl-CoA dehydrogenase: STMUK_0863; acyl-CoA dehydrogenase: fadE.
Step 26: Crotonoyl-CoA <=> (S)-3-Hydroxybutanoyl-CoA. (S)-3-Hydroxybutanoyl-CoA <=> Crotonoyl-CoA + H2O (R03026, EC 4.2.1.17). Catalysed by 3-hydroxyacyl-CoA dehydrogenase / enoyl-CoA hydratase / 3-hydroxybutyryl-CoA epimerase: fadJ; 3-hydroxyacyl-CoA dehydrogenase / enoyl-CoA hydratase / 3-hydroxybutyryl-CoA epimerase / enoyl-CoA isomerase: fadB.
Step 27: (S)-3-Hydroxybutanoyl-CoA <=> Acetoacetyl-CoA. (S)-3-Hydroxybutanoyl-CoA + NAD+ <=> Acetoacetyl-CoA + NADH + H+ (R01975, EC 1.1.1.35). Catalysed by 3-hydroxyacyl-CoA dehydrogenase / enoyl-CoA hydratase / 3-hydroxybutyryl-CoA epimerase: fadJ; 3-hydroxyacyl-CoA dehydrogenase / enoyl-CoA hydratase / 3-hydroxybutyryl-CoA epimerase / enoyl-CoA isomerase: fadB.
Step 28: Acetoacetyl-CoA <=> Acetyl-CoA. 2 Acetyl-CoA <=> CoA + Acetoacetyl-CoA (R00238, EC 2.3.1.16, 2.3.1.9). Catalysed by acetyl-CoA C-acetyltransferase: yqeF; acetyl-CoA acyltransferase: fadI, fadA.

Reaction sequence 3 (genes listed for only part of it)
Step 1: Acetyl-CoA => Malonyl-CoA. ATP + Acetyl-CoA + HCO3- <=> ADP + Orthophosphate + Malonyl-CoA (R00742, EC 6.4.1.2). Catalysed by acetyl-CoA carboxylase, biotin carboxylase subunit: accC (STMUK_3366); acetyl-CoA carboxylase carboxyl transferase subunit alpha: accA (STMUK_0234); acetyl-CoA carboxylase carboxyl transferase subunit beta: accD (STMUK_2396); acetyl-CoA carboxylase biotin carboxyl carrier protein: accB (STMUK_3365).
Step 2: Malonyl-CoA => Malonyl-[acyl-carrier protein]. Malonyl-CoA + Acyl-carrier protein <=> CoA + Malonyl-[acyl-carrier protein] (R01626, EC 2.3.1.39). Catalysed by [acyl-carrier-protein] S-malonyltransferase: fabD (STMUK_1162).
Step 3: From the substrate of step 1: Acetyl-CoA => Acetyl-[acyl-carrier protein]. Reaction R01624. No gene is listed for this step.
Step 4: Acetyl-[acyl-carrier protein] + Malonyl-[acyl-carrier protein] => Acetoacetyl-[acp]. Reaction R04355 (fabB, fabF), as in step 1 of reaction sequence 1.
  Alternative to steps 3-4: Acetyl-CoA + Malonyl-[acyl-carrier protein] => Acetoacetyl-[acp]. Acetyl-CoA + Malonyl-[acyl-carrier protein] <=> Acetoacetyl-[acp] + CoA + CO2 (R10707, EC 2.3.1.180). Catalysed by 3-oxoacyl-[acyl-carrier-protein] synthase III: fabH (STMUK_1161).

Further reactions
  Hexadecanoic acid => Palmitoyl-CoA. ATP + Hexadecanoic acid + CoA <=> AMP + Palmitoyl-CoA + Diphosphate (R01280, EC 6.2.1.3). Catalysed by long-chain-fatty-acid---CoA ligase: fadD (STMUK_1791).
  Hexadecanoyl-[acp] => 3-Oxostearoyl-[acp]. Hexadecanoyl-[acp] + Malonyl-[acyl-carrier protein] <=> 3-Oxostearoyl-[acp] + Acyl-carrier protein + CO2 (R07762, EC 2.3.1.179, 2.3.1.41). Catalysed by 3-oxoacyl-[acyl-carrier-protein] synthase I: fabB; 3-oxoacyl-[acyl-carrier-protein] synthase II: fabF.
  3-Oxostearoyl-[acp] => (3R)-3-Hydroxyoctadecanoyl-[acyl-carrier protein]. 3-Oxostearoyl-[acp] + NADPH + H+ <=> (3R)-3-Hydroxyoctadecanoyl-[acyl-carrier protein] + NADP+ (R07763, EC 1.1.1.100). Catalysed by 3-oxoacyl-[acyl-carrier protein] reductase: fabG.
  (3R)-3-Hydroxyoctadecanoyl-[acyl-carrier protein] => (2E)-Octadecenoyl-[acp]. (3R)-3-Hydroxyoctadecanoyl-[acyl-carrier protein] <=> (2E)-Octadecenoyl-[acp] + H2O (R07764, EC 2.3.1.-, 4.2.1.-). Catalysed by 3-hydroxyacyl-[acyl-carrier-protein] dehydratase: fabZ.
  (2E)-Octadecenoyl-[acp] => Octadecanoyl-[acyl-carrier protein]. (2E)-Octadecenoyl-[acp] + NADH + H+ <=> Octadecanoyl-[acyl-carrier protein] + NAD+ (R07765, EC 1.3.1.9). Catalysed by enoyl-[acyl-carrier protein] reductase I: fabI.

The pathway described above: Fatty acid metabolism - Salmonella enterica subsp. enterica serovar Typhimurium UK-1
KEGG pathway sej01212
Class: Pathway map

Modules complete in this genome
  beta-Oxidation, acyl-CoA synthesis (M00086)
  Fatty acid biosynthesis, initiation (M00082)
  Fatty acid biosynthesis, elongation (M00083)
  beta-Oxidation (M00087)
